Type I polyketide structures - Micromonospora sp. SH-82
KEGG pathway micn01052
Organism: Micromonospora sp. SH-82 (Prokaryotes > Bacteria > Actinomycetota > Micromonospora)
The steps and any description are KEGG's general ones. This genome's genes are matched to them by orthology.
Only part of this genome's gene assignments is listed here.
Class: Metabolism > Metabolism of terpenoids and polyketides

Genes
  eryF (WHN02_15970): 6-deoxyerythronolide B hydroxylase [K14366; EC 1.14.15.35]
  WHN02_15925: erythronolide mycarosyltransferase [K14367; EC 2.4.1.328]
  WHN02_15955: activator-dependent family glycosyltransferase [K14368; EC 2.4.1.278]
  WHN02_15940: tylactone synthase 3 [K24556]
